One subsystem of 515619.6 (emmamglass/PATHGENN), a genome-scale metabolic model of Agathobacter rectalis ATCC 33656: 16 reactions and 22 genes.
The model file names no subsystems; reactions are grouped by the subsystem or pathway that their identifiers have in BiGG, VMH, KEGG or MetaCyc, so a group may be only a fragment of its pathway.
Identifiers like fbu:UJ101_01611 are KEGG genes, often of other species, which seem to stand in for this genome's matching genes.

1. NAD diphosphatase, EC 3.6.1.22, 3.6.1.9
   H2O + NAD => Nicotinamide ribonucleotide + AMP + 2 H+  (cytosol)
   Genes: fbu:UJ101_01611 or ctak:4412677_01396 or ere:EUBREC_0306 or bhu:bhn_I2652

2. Nicotinamide ribonucleotide phosphohydrolase, EC 3.1.3.5
   H2O + Nicotinamide ribonucleotide <=> N-Ribosylnicotinamide + Phosphate  (cytosol)
   Genes: sgo:SGO_0096 or barb:AOA66_0378 or gpa:GPA_27650

3. N-Ribosylnicotinamide:orthophosphate ribosyltransferase, EC 2.4.2.1
   Phosphate + N-Ribosylnicotinamide <=> Nicotinamide + H+ + Ribose 1-phosphate  (cytosol)
   Genes: ere:EUBREC_0297

4. Nicotinamidase, EC 3.5.1.19, 3.5.1.4
   H2O + Nicotinamide <=> NH3 + Niacin  (cytosol)
   Genes: ert:EUR_27250

5. nicotinate:NADP+ 6-oxidoreductase (hydroxylating), EC 1.17.1.5
   Niacin + H2O + NADP <=> 6-Hydroxynicotinate + NADPH + H+  (cytosol)
   Genes: ag:ABC88397

6. Nicotinate Phosphoribosyltransferase, EC 2.4.2.11
   PPi + Nicotinate ribonucleotide <=> PRPP + Niacin  (cytosol)
   Genes: ert:EUR_09420 or ere:EUBREC_2406 or aaxa:NCTC10138_01451

7. Nicotinate D-ribonucleoside:orthophosphate ribosyltransferase, EC 2.4.2.1
   Nicotinate D-ribonucleoside + Phosphate <=> H+ + Niacin + Ribose 1-phosphate  (cytosol)
   Genes: ere:EUBREC_0297

8. Atp:Nicotinamide-Nucleotide Adenylyltransferase, Nucleus, EC 2.7.7.1, 2.7.7.18
   ATP + Nicotinamide ribonucleotide <=> NAD + PPi  (cytosol)
   Genes: ere:EUBREC_1698 or lsz:JCM16776_0421 or mul:MUL_3692 or bfi:CIY_18840

9. Rxnbwi-19.X, EC 2.7.1.23
   ATP + NAD <=> NADP + ADP + H+  (cytosol)
   Genes: ere:EUBREC_2207

10. L-Aspartate Oxidase, EC 1.4.3.16
   O2 + L-Aspartate => H2O2 + Iminoaspartate  (cytosol)
   Genes: ere:EUBREC_1034

11. Quinolinate Synthase, EC 2.5.1.72
   Glycerone-phosphate + Iminoaspartate => 2 H2O + Phosphate + H+ + Quinolinate  (cytosol)
   Genes: ere:EUBREC_1033

12. Glycerone Phosphate:Iminosuccinate Alkyltransferase (Cyclizing), EC 2.5.1.72
   2 H2O + Phosphate + H+ + Quinolinate => Glycerone-phosphate + Iminoaspartate  (cytosol)

13. Deamino-NAD+ nucleotidohydrolase, EC 3.6.1.22, 3.6.1.9
   Deamido-NAD + H2O <=> AMP + 2 H+ + Nicotinate ribonucleotide  (cytosol)
   Genes: fbu:UJ101_01611 or ctak:4412677_01396 or ere:EUBREC_0306 or bhu:bhn_I2652

14. Nicotinate D-ribonucleotide phosphohydrolase, EC 3.1.3.5
   H2O + Nicotinate ribonucleotide => Nicotinate D-ribonucleoside + Phosphate  (cytosol)
   Genes: sgo:SGO_0096 or barb:AOA66_0378 or gpa:GPA_27650

15. Atp:Nicotinamide-Nucleotide Adenylyltransferase, Nucleus, EC 2.7.7.1, 2.7.7.18
   ATP + Nicotinate ribonucleotide => PPi + Deamido-NAD  (cytosol)
   Genes: ere:EUBREC_1698 or lsz:JCM16776_0421 or mul:MUL_3692 or bfi:CIY_18840

16. Nad(+) Synthase (Glutamine-Hydrolysing), EC 6.3.5.1
   H2O + ATP + L-Glutamine + Deamido-NAD => NAD + PPi + AMP + L-Glutamate + 2 H+  (cytosol)
   Genes: ere:EUBREC_1358 or ere:EUBREC_2405

Genes: fbu:UJ101_01611, ctak:4412677_01396, ere:EUBREC_0306, bhu:bhn_I2652, ag:ABC88397, ere:EUBREC_2207, sgo:SGO_0096, barb:AOA66_0378, gpa:GPA_27650, ere:EUBREC_1034, ert:EUR_09420, ere:EUBREC_2406, aaxa:NCTC10138_01451, ere:EUBREC_1033, ere:EUBREC_1358, ere:EUBREC_2405, ere:EUBREC_1698, lsz:JCM16776_0421, mul:MUL_3692, bfi:CIY_18840, ere:EUBREC_0297, ert:EUR_27250

Subsystem: Nicotinate and nicotinamide metabolism